Cardiolipin Biosynthesis CL(14:0/17:0/i-18:0/18:2(9Z,11Z)) (SMP0200456)

Organism: Homo sapiens
Category: Metabolic

Description
Cardiolipin (CL) is an important component of the inner mitochondrial membrane where it constitutes about 20% of the total lipid composition. It is essential for the optimal function of numerous enzymes that are involved in mitochondrial energy metabolism (Wikipedia). Cardiolipin biosynthesis occurs mainly in the mitochondria, but there also exists an alternative synthesis route for CDP-diacylglycerol that takes place in the endoplasmic reticulum. This second route may supplement this pathway. All membrane-localized enzymes are coloured dark green in the image. First, dihydroxyacetone phosphate (or glycerone phosphate) from glycolysis is used by the cytosolic enzyme glycerol-3-phosphate dehydrogenase [NAD(+)] to synthesize sn-glycerol 3-phosphate. Second, the mitochondrial outer membrane enzyme glycerol-3-phosphate acyltransferase esterifies an acyl-group to the sn-1 position of sn-glycerol 3-phosphate to form 1-acyl-sn-glycerol 3-phosphate (lysophosphatidic acid or LPA). Third, the enzyme 1-acyl-sn-glycerol-3-phosphate acyltransferase converts LPA into phosphatidic acid (PA or 1,2-diacyl-sn-glycerol 3-phosphate) by esterifying an acyl-group to the sn-2 position of the glycerol backbone. PA is then transferred to the inner mitochondrial membrane to continue cardiolipin synthesis. Fourth, magnesium-dependent phosphatidate cytidylyltransferase catalyzes the conversion of PA into CDP-diacylglycerol. Fifth, CDP-diacylglycerol--glycerol-3-phosphate 3-phosphatidyltransferase synthesizes phosphatidylglycerophosphate (PGP). Sixth, phosphatidylglycerophosphatase and protein-tyrosine phosphatase dephosphorylates PGP to form phosphatidylglycerol (PG). Last, cardiolipin synthase catalyzes the synthesis of cardiolipin by transferring a phosphatidyl group from a second CDP-diacylglycerol to PG. It requires a divalent metal cation cofactor.

Reactions among these elements
1. Dihydroxyacetone phosphate + NADH => Glycerol 3-phosphate + NAD; enzyme: Glycerol-3-phosphate dehydrogenase [NAD(+)], cytoplasmic (GPD1)
2. Tetradecanoyl-CoA  + Glycerol 3-phosphate => Coenzyme A + LysoPA(14:0/0:0); enzyme: Glycerol-3-phosphate acyltransferase (GPAM), glycerol-3-phosphate acyltransferase

Proteins
Glycerol-3-phosphate dehydrogenase [NAD(+)], cytoplasmic (GPD1, P21695); 1-Acyl-sn-glycerol-3-phosphate acyltransferase epsilon (AGPAT5, Q9NUQ2); Phosphatidate cytidylyltransferase 2 (CDS2, O95674); CDP-diacylglycerol--glycerol-3-phosphate 3-phosphatidyltransferase, mitochondrial (PGS1, Q32NB8); Phosphatidylglycerophosphatase and protein-tyrosine phosphatase 1 (PTPMT1, Q8WUK0); Cardiolipin synthase (CRLS1, Q9UJA2); Glycerol-3-phosphate acyltransferase

Genes in the diagram
GPAM

Metabolites
CDP-DG(i-18:0/18:2(9Z,11Z)); Coenzyme A; Cytidine monophosphate; Cytidine triphosphate; Dihydroxyacetone phosphate; Glycerol 3-phosphate; Heptadecanoyl-CoA; Hydrogen Ion; LysoPA(14:0/0:0); NAD; NADH; PG(16:0/16:0); PGP(14:0/17:0); Phosphate; Pyrophosphate; Tetradecanoyl-CoA ; Water

References
PMID 16678169, PMID 21173190, PMID 22409430, PMID 18238778, PMID 16460752, PMID 24549054, PMID 7772607, PMID 14702039, PMID 17974005